iCBI665 (maranasgroup/iCTH669), a genome-scale metabolic model of an organism or community that the file does not name: subsystems with one or two reactions
The model file names no subsystems; reactions are grouped by the subsystem or pathway that their identifiers have in BiGG, VMH, KEGG or MetaCyc, so a group may be only a fragment of its pathway.

Anaplerotic Reactions
1. Inorganic diphosphatase (PPA), EC 3.6.1.1
   2 H plus [extracellular space] + 2 Phosphate [cytosol_0] -> H2O [cytosol_0] + H plus [cytosol_0] + PPi [cytosol_0]
   Genes: CLO1313_RS04240_CDS_1 [CLO1313_RS04240]
2. Malic enzyme (NADP) (ME2), EC 1.1.1.38, 1.1.1.39
   L Malate + NADP <-> CO2 + NADPH + Pyruvate  (cytosol_0)
   Genes: CLO1313_RS09500_CDS_1 [CLO1313_RS09500]

Glycolysis / Gluconeogenesis;Alanine and aspartate metabolism
1. Pyruvate dehydrogenase (acetyl-transferring) (PDHam1hi), EC 1.2.4.1, 2.2.1.6, 4.1.1.1
   H plus + Pyruvate + TPP -> 2 Hydroxyethyl ThPP + CO2  (cytosol_0)
   Genes: CLO1313_RS00530_CDS_1 [CLO1313_RS00530] or CLO1313_RS00535_CDS_1 [CLO1313_RS00535] or CLO1313_RS01575_CDS_1 [CLO1313_RS01575]

Aminosugars metabolism
1. Beta-N-acetylhexosaminidase, cytosol (AHEXASE3), EC 3.2.1.52
   Chitobiose + H2O -> 2 N Acetyl D glucosamine  (cytosol_0)
   Genes: CLO1313_RS09635_CDS_1 [CLO1313_RS09635]
2. N acetylglucosamine 6 phosphate synthase (ACGAM6PS), EC 2.3.1.4
   Acetyl CoA + D Glucosamine phosphate -> N Acetyl D glucosamine 6 phosphate + CoA + H plus  (cytosol_0)
   Genes: CLO1313_RS14490_CDS_1 [CLO1313_RS14490]

Glutamate metabolism;Nitrogen metabolism
1. Glutamate synthase (NADH) (GLUS), EC 1.4.1.14
   2 Oxoglutarate + L Glutamine + H plus + NADH -> 2 L Glutamate + NAD  (cytosol_0)
   Genes: CLO1313_RS09345_CDS_1 [CLO1313_RS09345] or CLO1313_RS07420_CDS_1 [CLO1313_RS07420] or CLO1313_RS08370_CDS_1 [CLO1313_RS08370] or CLO1313_RS09335_CDS_1 [CLO1313_RS09335] or CLO1313_RS08490_CDS_1 [CLO1313_RS08490]

UREA CYCLE
1. Urease (UREA), EC 3.5.1.5
   H2O + 2 H plus + Urea -> CO2 + 2 NH3  (cytosol_0)
   Genes: CLO1313_RS12615_CDS_1 [CLO1313_RS12615] and CLO1313_RS12620_CDS_1 [CLO1313_RS12620] and CLO1313_RS12625_CDS_1 [CLO1313_RS12625] and CLO1313_RS12595_CDS_1 [CLO1313_RS12595] and CLO1313_RS12600_CDS_1 [CLO1313_RS12600] and CLO1313_RS12605_CDS_1 [CLO1313_RS12605] and CLO1313_RS12610_CDS_1 [CLO1313_RS12610] and CLO1313_RS12615_CDS_1 [CLO1313_RS12615]

Nitrite metabolism
1. Hydroxylamine reductase (HAMR), EC 1.7.1.10, 1.7.99.1
   H2O + NAD + NH3 <-> 2 H plus + Hydroxylamine + NADH  (cytosol_0)
   Genes: CLO1313_RS11135_CDS_1 [CLO1313_RS11135]

Glutathione metabolism
1. 5-Oxoproline amidohydrolase (ATP-hydrolysing) (ir) (OPAH), EC 3.5.2.9, 2.3.2.4, 4.3.2.6
   5 Oxoproline + ATP + 2 H2O <-> ADP + L Glutamate + H plus + Phosphate  (cytosol_0)
   Genes: Unknown [U]

TCA cycle
1. Pyruvate carboxylase (PC), EC 6.4.1.1
   ATP + CO2 + H2O + Pyruvate -> ADP + 2 H plus + Oxaloacetate + Phosphate  (cytosol_0)
   Genes: CLO1313_RS07685_CDS_1 [CLO1313_RS07685] or CLO1313_RS08660_CDS_1 [CLO1313_RS08660] or CLO1313_RS08665_CDS_1 [CLO1313_RS08665]

Alanine, aspartate and glutamate metabolism
1. Alanine glyoxylate aminotransferase (AGT), EC 2.6.1.44
   L Alanine + Glyoxalate <-> Glycine + Pyruvate  (cytosol_0)
   Genes: CLO1313_RS09935_CDS_1 [CLO1313_RS09935]
2. Serine-pyruvate aminotransferase (SPTc), EC 2.6.1.51
   Pyruvate + L Serine <-> L Alanine + Hydroxypyruvate  (cytosol_0)
   Genes: CLO1313_RS09935_CDS_1 [CLO1313_RS09935]

Nucleotide Metabolism
1. CTP synthase  NH3 (CTPS1), EC 6.3.4.2
   ATP + NH3 + UTP -> ADP + CTP + 2 H plus + Phosphate  (cytosol_0)
   Genes: CLO1313_RS13185_CDS_1 [CLO1313_RS13185]

Thiamine metabolism
1. Thiamine diphosphokinase (TMDPK), EC 2.7.6.2
   ATP + Thiamin -> AMP + H plus + TPP  (cytosol_0)
   Genes: CLO1313_RS08385_CDS_1 [CLO1313_RS08385]
2. Thiamine diphosphate kinase (TMDPPK), EC 2.7.4.15, 2.7.6.2
   ATP + TPP -> ADP + Thiamin triphosphate  (cytosol_0)
   Genes: CLO1313_RS08385_CDS_1 [CLO1313_RS08385]

Glyoxylate Metabolism
1. Glycolate dehydrogenase (NAD) (GLYCLTDx), EC 1.1.1.26, 1.1.1.29
   Glycolate + NAD <-> Glyoxalate + H plus + NADH  (cytosol_0)
   Genes: CLO1313_RS09880_CDS_1 [CLO1313_RS09880]

superpathway of L-methionine biosynthesis (by sulfhydrylation)
1. hydrogen-sulfide:NADP+ oxidoreductase (HSOR), EC 1.8.1.2
   3 H plus + 3 NADPH + Sulfite -> 3 H2O + H2S + 3 NADP  (cytosol_0)
   Genes: CLO1313_RS13285_CDS_1 [CLO1313_RS13285] or CLO1313_RS13290_CDS_1 [CLO1313_RS13290] or CLO1313_RS13385_CDS_1 [CLO1313_RS13385]

Sulfur metabolism
1. Sulfite reductase (ferredoxin) (SULR_ferr), EC 1.8.7.1
   6 Reducedferredoxin + 6 H plus + Sulfite -> 6 Oxidizedferredoxin + 3 H2O + H2S  (cytosol_0)
   Genes: CLO1313_RS00655_CDS_1 [CLO1313_RS00655] or CLO1313_RS00660_CDS_1 [CLO1313_RS00660]

Biosynthesis of 12-, 14- and 16-membered macrolides
1. propanoyl-CoA:(2S)-methylmalonyl-CoA malonyltransferase (cyclizing); (PCMT), EC 2.3.1.94
   12 H plus + 6 D methylmalonyl CoA + 6 NADPH + Propionyl CoA -> 6doer + 6 CO2 + 7 CoA + H2O + 6 NADP  (cytosol_0)
   Genes: CLO1313_RS10625_CDS_1 [CLO1313_RS10625]

Cellulose Metabolism
1. Cellobiose phosphorylase (CEPA), EC 2.4.1.20
   CELB + Phosphate -> Glucose 1 phosphate + D Glucose  (cytosol_0)
   Genes: CLO1313_RS09885_CDS_1 [CLO1313_RS09885]

Methionine and cysteine metabolism
1. O-Succinyl-L-homoserine succinate-lyase (deaminating;2-oxobutanoate-forming) (SHSL4), EC 2.5.1.48
   H2O + O Succinyl L homoserine -> 2 Oxobutyrate + H plus + NH3 + Succinate  (cytosol_0)
   Genes: CLO1313_RS11800_CDS_1 [CLO1313_RS11800] or CLO1313_RS01965_CDS_1 [CLO1313_RS01965]

N-Glycan biosynthesis
1. Dolichyl-phosphate beta-D-mannosyltransferase (DOLPMT), EC 2.4.1.83
   Dolichyl phosphate + GDP mannose + H plus -> Dolichyl phosphate D mannose + GDP  (cytosol_0)
   Genes: CLO1313_RS03325_CDS_1 [CLO1313_RS03325] or CLO1313_RS03340_CDS_1 [CLO1313_RS03340] or CLO1313_RS03350_CDS_1 [CLO1313_RS03350]

Methylglyoxal Metabolism
1. Methylglyoxal synthase (MGSA), EC 4.2.3.3
   Glycerone phosphate -> 2 Oxopropanal + Phosphate  (cytosol_0)
   Genes: CLO1313_RS10830_CDS_1 [CLO1313_RS10830]

Biotin metabolism
1. Biotin acetyl CoA carboxylase ligase (BACCL), EC 6.2.1.11, 6.3.4.9, 6.3.4.10, 6.3.4.11, 6.3.4.15
   ATP + BIOT -> Biotinyl 5 AMP + PPi  (cytosol_0)
   Genes: CLO1313_RS00890_CDS_1 [CLO1313_RS00890]

Zeatin biosynthesis
1. delta2-isopentenyl-diphosphate:tRNA isopentenyltransferase (IPDPTA), EC 2.5.1.75
   DMAPP + tRNA <-> 6ipadtrna + PPi  (cytosol_0)
   Genes: CLO1313_RS07320_CDS_1 [CLO1313_RS07320]

Fatty acid activation
1. Fatty acid  CoA ligase  hexadecanoate (FACOAL160), EC 6.2.1.3
   ATP + CoA + Palmitate -> AMP + H plus + Palmitoyl CoA + PPi  (cytosol_0)
   Genes: CLO1313_RS05220_CDS_1 [CLO1313_RS05220]

Pentose and glucuronate interconversions
1. 2-Dehydro-3-deoxy-D-gluconate:NAD+ 5-oxidoreductase (2D3DGLNR), EC 1.1.1.125, 1.1.1.127
   2 keto 3 deoxygluconate + NAD <-> 2 5 Diketo 3 deoxy D gluconate + H plus + NADH  (cytosol_0)
   Genes: CLO1313_RS04200_CDS_1 [CLO1313_RS04200]
2. Xylitol dehydrogenase  D xyulose forming (XYLTD_D), EC 1.1.1.9, 1.1.1.14
   H plus + NADH + D Lyxulose -> NAD + Xylitol  (cytosol_0)
   Genes: CLO1313_RS00395_CDS_1 [CLO1313_RS00395] and Unknown [U]

Glycine, serine and threonine metabolism;Lysine biosynthesis
1. Homoserine dehydrogenase (HSDH), EC 1.1.1.3
   L Aspartate4 semialdehyde + H plus + NADPH -> L Homoserine + NADP  (cytosol_0)
   Genes: CLO1313_RS09815_CDS_1 [CLO1313_RS09815] or CLO1313_RS04475_CDS_1 [CLO1313_RS04475]

Murein Biosynthesis
1. N-Acetylneuraminate pyruvate-lyase (ACNPLYS), EC 2.5.1.56
   N Acetyl D mannosamine + H2O + Phosphoenolpyruvate -> Neu5Ac + Phosphate  (cytosol_0)
   Genes: CLO1313_RS14750_CDS_1 [CLO1313_RS14750] or CLO1313_RS01170_CDS_1 [CLO1313_RS01170]

Pyrimidine Biosynthesis
1. Dihydoorotic acid dehydrogenase (DHORD_NAD), EC 1.3.98.1
   S Dihydroorotate + NAD -> H plus + NADH + Orotate  (cytosol_0)
   Genes: CLO1313_RS06450_CDS_1 [CLO1313_RS06450] and CLO1313_RS06445_CDS_1 [CLO1313_RS06445]

Glyoxylate and dicarboxylate metabolism
1. (R)-3-Hydroxybutanoyl-CoA:NADP+ oxidoreductase (HBCO), EC 1.1.1.36
   3 Hydroxybutanoyl CoA + NADP <-> Acetoacetyl CoA + 2 H plus + NADPH  (cytosol_0)
   Genes: CLO1313_RS06515_CDS_1 [CLO1313_RS06515]

Urea cycle and metabolism of amino groups
1. Alpha-Aminobutyryl histidine hydrolase (AABHH), EC 3.4.13.3
   GABA + L Histidine -> H2O + Homocarnosine  (cytosol_0)
   Genes: CLO1313_RS03625_CDS_1 [CLO1313_RS03625]

Energy Metabolism
1. Rubredoxin oxidoreductase (RDXR), EC 1.18.1.1, 1.18.1.3, 1.18.1.4
   H plus + NAD + 2 rdxr <-> NADH + 2 rdxo  (cytosol_0)
   Genes: CLO1313_RS10295_CDS_1 [CLO1313_RS10295]
2. Ferredoxin : nadp reductase (NFN) (FRNDPR2r), EC 1.18.1.-
   2 Reducedferredoxin + H plus + NADH + 2 NADP <-> 2 Oxidizedferredoxin + NAD + 2 NADPH  (cytosol_0)
   Genes: CLO1313_RS09340_CDS_1 [CLO1313_RS09340] or CLO1313_RS09345_CDS_1 [CLO1313_RS09345]

Oxidative Phosphorylation
1. Calcium transport via ABC system (CA2abc), EC 3.6.3, 3.6.3.8
   ATP [cytosol_0] + Ca2 plus [extracellular space] + H2O [cytosol_0] -> ADP [cytosol_0] + Ca2 plus [cytosol_0] + H plus [cytosol_0] + Phosphate [cytosol_0]
   Genes: CLO1313_RS09225_CDS_1 [CLO1313_RS09225] or CLO1313_RS02620_CDS_1 [CLO1313_RS02620]
2. Thioredoxin reductase (NADPH) (TRDR), EC 1.8.1.9
   H plus + NADPH + trdox -> NADP + trdrd  (cytosol_0)
   Genes: CLO1313_RS13290_CDS_1 [CLO1313_RS13290] or CLO1313_RS13385_CDS_1 [CLO1313_RS13385] or CLO1313_RS13285_CDS_1 [CLO1313_RS13285]

Cholesterol metabolism
1. Farnesyltranstransferase (FRTT), EC 2.5.1.29
   Farnesyldiphosphate + Isopentenyldiphosphate <-> Geranylgeranyl diphosphate + H plus + PPi  (cytosol_0)
   Genes: CLO1313_RS07040_CDS_1 [CLO1313_RS07040]

L-lysine biosynthesis I
1. L-Aspartate-4-semialdehyde hydro-lyase (adding pyruvate and cyclizing) (ASAHL), EC 4.2.1.52, 4.3.3.7
   L Aspartate4 semialdehyde + Pyruvate -> Dihydrodipicolinate + 2 H2O + H plus  (cytosol_0)
   Genes: CLO1313_RS06370_CDS_1 [CLO1313_RS06370]

Cysteine and methionine metabolism
1. 3-sulfino-alanine transaminase (3SALATA), EC 2.6.1.1
   3 Sulfinoalanine + 2 Oxoglutarate <-> 3 Sulfinopyruvate + L Glutamate  (cytosol_0)
   Genes: CLO1313_RS07420_CDS_1 [CLO1313_RS07420] or CLO1313_RS09395_CDS_1 [CLO1313_RS09395] or CLO1313_RS01930_CDS_1 [CLO1313_RS01930] or CLO1313_RS08370_CDS_1 [CLO1313_RS08370]
2. CYSOR, EC 1.8.1.6
   2 L Cysteine + NAD <-> L Cystine + H plus + NADH  (cytosol_0)
   Genes: Unknown [U]

Tryptophan metabolism
1. Aldehyde dehydrogenase  indole 3 acetaldehyde  NAD (ALDD20x), EC 1.2.1.3
   H2O + Indoleacetaldehyde + NAD <-> 2 H plus + Indoleacetate + NADH  (cytosol_0)
   Genes: CLO1313_RS14795_CDS_1 [CLO1313_RS14795]
2. 5-Hydroxyindoleacetaldehyde:NAD+ oxidoreductase (HIALOR), EC 1.2.1.3
   5 Hydroxyindoleacetaldehyde + H2O + NAD <-> 5 Hydroxyindoleacetate + 2 H plus + NADH  (cytosol_0)
   Genes: CLO1313_RS14795_CDS_1 [CLO1313_RS14795]

Urea cycle/amino group metabolism
1. Spermine synthase (SPRMS), EC 2.5.1.16, 2.5.1.22
   S Adenosylmethioninamine + Spermidine <-> 5 Methylthioadenosine + H plus + Spermine  (cytosol_0)
   Genes: CLO1313_RS07720_CDS_1 [CLO1313_RS07720]

Carbohydrate Metabolism
1. Acetolactate decarboxylase (ACLDC), EC 4.1.1.5
   ALCTT + H plus -> CO2 + ACTN  (cytosol_0)
   Genes: Unknown [U]

Cofactor and Prosthetic Group Biosynthesis, Pantothenate and CoA Biosynthesis
1. ATP:pantetheine-4'-phosphate adenylyltransferase (APPAT), EC 2.7.7.3
   ATP + Phosphopantetheine -> Dephospho CoA + PPi  (cytosol_0)
   Genes: CLO1313_RS05015_CDS_1 [CLO1313_RS05015]

Penicillin and cephalosporin biosynthesis
1. Cephalosporin-C acetylhdrolase (CPHL), EC 3.1.1.41
   Cephalosporin C + H2O -> Acetate + Deacetylcephalosporin C + H plus  (cytosol_0)
   Genes: CLO1313_RS03130_CDS_1 [CLO1313_RS03130]
2. acetyl-CoA:deacetylcephalosporin-C O-acetyltransferase (DACPAT), EC 2.3.1.175
   CoA + Cephalosporin C <-> Acetyl CoA + Deacetylcephalosporin C  (cytosol_0)
   Genes: Unknown [U]

Porphyrin and chlorophyll metabolism
1. Uroporphyrinogen III synthase (UPP3S_1), EC 4.2.1.75
   Hydroxymethylbilane -> H2O + UroporphyrinogenIII  (cytosol_0)
   Genes: CLO1313_RS00590_CDS_1 [CLO1313_RS00590]
2. Cob(I)yrinic acid a,c-diamide adenosyltransferase (CYRDAAT), EC 2.5.1.17
   ATP + CobIyrinate diamide + H plus -> Adenosyl cobyrinate diamide + Triphosphate  (cytosol_0)
   Genes: CLO1313_RS06355_CDS_1 [CLO1313_RS06355]

Energy Production and Conversion
1. Phosphofructokinase (tagatose, CTP) (PFK_4), EC 2.7.1.11
   CTP + D Tagatose 6 phosphate -> CDP + H plus + D Tagatose 1 6 biphosphate  (cytosol_0)
   Genes: CLO1313_RS05090_CDS_1 [CLO1313_RS05090] or CLO1313_RS09485_CDS_1 [CLO1313_RS09485]

Lysine degradation
1. 4-Trimethylammoniobutanal:NAD+ 1-oxidoreductase (TBALOR), EC 1.2.1.3, 1.2.1.47
   4 Trimethylammoniobutanal + H2O + NAD -> gamma butyrobetaine + 2 H plus + NADH  (cytosol_0)
   Genes: CLO1313_RS14795_CDS_1 [CLO1313_RS14795]

Sphingolipid metabolism
1. beta-D-Galactosyl-1,4-beta-D-glucosylceramide galactohydrolase (BGGHL), EC 3.2.1.23
   LacCer + H2O <-> Glucocerebroside + Galactose  (cytosol_0)
   Genes: CLO1313_RS14535_CDS_1 [CLO1313_RS14535]

Purine metabolism (De novo)
1. Phosphoribosylamine---glycine ligase (PPRGL), EC 6.3.4.13
   ATP + Glycine + 5 Phosphoribosylamine -> ADP + GAR + H plus + Phosphate  (cytosol_0)
   Genes: CLO1313_RS05165_CDS_1 [CLO1313_RS05165]

CoA Biosynthesis
1. 4'-Phosphopantothenate:L-cysteine ligase (PPNCL3), EC 6.3.2.5
   4 phosphopantothenate + ATP + L Cysteine -> R 4 Phosphopantothenoyl L cysteine + AMP + 2 H plus + PPi  (cytosol_0)
   Genes: CLO1313_RS04825_CDS_1 [CLO1313_RS04825]

Tetrahydrobiopterin
1. 6-pyruvoyltetrahydropterin synthase (PTHPS), EC 4.2.3.12
   7 8 Dihydroneopterin 3 triphosphate -> 6 Pyruvoyltetrahydropterin + Triphosphate  (cytosol_0)
   Genes: CLO1313_RS03385_CDS_1 [CLO1313_RS03385]

gallate degradation II
1. Placeholder (R04399), EC 4.2.1.-
   4-Carboxy-4-hydroxy-2-oxoadipate <-> 4-Carboxy-2-hydroxy-cis,cis-muconate + H2O  (cytosol_0)
   Genes: CLO1313_RS15230_CDS_1 [CLO1313_RS15230] or CLO1313_RS01215_CDS_1 [CLO1313_RS01215] or CLO1313_RS14765_CDS_1 [CLO1313_RS14765]

Riboflavin metabolism
1. 6,7-Dimethyl-8-(1-D-ribityl)lumazine:6,7-dimethyl-8-(1-D-ribityl) lumazine 2,3-butanediyltransferase (DLDLBT), EC 2.5.1.78
   4 1 D Ribitylamino 5 aminouracil + 3 4 dihydroxy 2 butanone4 phosphate -> 6 7 Dimethyl 8 1 D ribityllumazine + 2 H2O + Phosphate  (cytosol_0)
   Genes: CLO1313_RS10770_CDS_1 [CLO1313_RS10770]

lactose degradation II
1. 3-Ketolactose galactohydrolase (KLCGH), EC 3.2.1.23
   3-Ketolactose + H2O <-> 3-Keto-beta-D-galactose + D Glucose  (cytosol_0)
   Genes: CLO1313_RS14535_CDS_1 [CLO1313_RS14535]

Tyrosine metabolism
1. 3,4-Dihydroxyphenylethyleneglycol NAD+ oxidoreductase (34DHOXPEGOX), EC 1.1.1.1
   3 4 Dihydroxyphenylethyleneglycol + NAD <-> 3 4 Dihydroxymandelaldehyde + H plus + NADH  (cytosol_0)
   Genes: CLO1313_RS09095_CDS_1 [CLO1313_RS09095]

Cyanoamino acid metabolism
1. Cyanoglycoside glucohydrolase (CGGH), EC 3.2.1.21
   Cyanoglycoside + H2O -> Cyanohydrin + D Glucose  (cytosol_0)
   Genes: CLO1313_RS05115_CDS_1 [CLO1313_RS05115] or CLO1313_RS10225_CDS_1 [CLO1313_RS10225] or CLO1313_RS04225_CDS_1 [CLO1313_RS04225]

Stilbene, coumarine and lignin biosynthesis
1. Beta-D-Glucosyl-2-coumarinate glucohydrolase (BDG2HCGHD), EC 3.2.1.21
   beta D Glucosyl 2 coumarinate + H2O <-> 2 Coumarinate + D Glucose  (cytosol_0)
   Genes: CLO1313_RS05115_CDS_1 [CLO1313_RS05115] or CLO1313_RS10225_CDS_1 [CLO1313_RS10225] or CLO1313_RS04225_CDS_1 [CLO1313_RS04225]

Benzoate degradation
1. R05078 (PP2MO), EC 4.2.1.-
   Parapyruvate <-> 4-Methylene-2-oxoglutarate + H2O  (cytosol_0)
   Genes: CLO1313_RS15230_CDS_1 [CLO1313_RS15230] or CLO1313_RS01215_CDS_1 [CLO1313_RS01215] or CLO1313_RS14765_CDS_1 [CLO1313_RS14765]
2. Enoyl CoA hydratase bacterial (ECOAH2c2), EC 4.2.1.-
   6-Carboxyhex-2-enoyl-CoA + H2O <-> 3 Hydroxypimelyl CoA  (cytosol_0)
   Genes: CLO1313_RS15230_CDS_1 [CLO1313_RS15230] or CLO1313_RS01215_CDS_1 [CLO1313_RS01215] or CLO1313_RS14765_CDS_1 [CLO1313_RS14765]

Respiration
1. reduced ferredoxin:dinitrogen oxidoreductase (ATP-hydrolysing) (NO2OR), EC 1.18.6.1
   16 ATP + 8 Reducedferredoxin + 16 H2O + N2 -> 16 ADP + 8 Oxidizedferredoxin + H2 + 6 H plus + 2 NH3 + 16 Phosphate  (cytosol_0)
   Genes: CLO1313_RS11830_CDS_1 [CLO1313_RS11830] or CLO1313_RS11870_CDS_1 [CLO1313_RS11870] or CLO1313_RS11835_CDS_1 [CLO1313_RS11835]

Aminobenzoate degradation
1. 4-sulfomuconolactone sulfohydrolase (SMLSHL), EC 3.1.1.-, 3.1.1.92
   4-Sulfolactone + H2O <-> Maleylacetate + H plus + Sulfite  (cytosol_0)
   Genes: CLO1313_RS05460_CDS_1 [CLO1313_RS05460]
2. cyclopropanecarboxylate:CoA ligase (CPCOAL), EC 6.2.1.-
   ATP + CoA + Cyclopropanecarboxylate -> ADP + Cyclopropanecarboxyl CoA + Phosphate  (cytosol_0)
   Genes: CLO1313_RS10635_CDS_1 [CLO1313_RS10635] or CLO1313_RS10090_CDS_1 [CLO1313_RS10090] or CLO1313_RS03505_CDS_1 [CLO1313_RS03505] or CLO1313_RS13085_CDS_1 [CLO1313_RS13085]

Cofactor biosynthesis: Vitamin B6
1. 4-hydroxythreonine-4-phosphate dehydrogenase (HTHRPDH), EC 1.1.1.262
   NAD + 4 Phosphonooxy threonine <-> 2 Amino 3 oxo 4 phosphonooxybutyrate + H plus + NADH  (cytosol_0)
   Genes: CLO1313_RS06545_CDS_1 [CLO1313_RS06545]

Vitamins and Cofactor Biosynthesis
1. Adenosylcobinamide-phosphate synthase (ADCPS2), EC 6.3.1.10
   Adenosylcobyric acid + R 1 Aminopropan 2 yl phosphate + ATP -> Adenosyl cobinamide phosphate + ADP + H plus + Phosphate  (cytosol_0)
   Genes: CLO1313_RS03630_CDS_1 [CLO1313_RS03630]
2. Adenosylcobinamide-phosphate synthase (ADCPS1), EC 6.3.1.10
   Adenosylcobyric acid + 1 Aminopropan 2 ol + ATP -> Adenosyl cobinamide + ADP + H plus + Phosphate  (cytosol_0)
   Genes: CLO1313_RS03630_CDS_1 [CLO1313_RS03630]

Vitamin B12 metabolism
1. adenosylcobinamide kinase (ADOCBIK2), EC 2.7.1.156
   Adenosyl cobinamide + GTP -> Adenosyl cobinamide phosphate + GDP + H plus  (cytosol_0)
   Genes: CLO1313_RS03635_CDS_1 [CLO1313_RS03635]

Phenylpropanoid biosynthesis
1. S-adenosyl-L-methionine:caffeoyl-CoA 3-O-methyltransferase (SALMCCOAMT), EC 2.1.1.104
   5 Hydroxyferuloyl CoA + S Adenosyl L methionine <-> S Adenosyl homocysteine + H plus + Sinapoyl CoA  (cytosol_0)
   Genes: CLO1313_RS06135_CDS_1 [CLO1313_RS06135]

Tropane, piperidine and pyridine alkaloid biosynthesis
1. Ecgonine methyl esterase (EGMEST), EC 3.1.1.-
   Methyl ecgonine + H2O -> Ecgonine + Methanol  (cytosol_0)
   Genes: CLO1313_RS05460_CDS_1 [CLO1313_RS05460]
2. Pseudoecgonyl-CoA synthase (PECGONCOAT), EC 6.2.1.-
   ATP + CoA + Pseudoecgonine -> AMP + H plus + cpd09201 + PPi  (cytosol_0)
   Genes: CLO1313_RS10635_CDS_1 [CLO1313_RS10635] or CLO1313_RS10090_CDS_1 [CLO1313_RS10090] or CLO1313_RS03505_CDS_1 [CLO1313_RS03505] or CLO1313_RS13085_CDS_1 [CLO1313_RS13085]

Bisphenol degradation
1. 1,2-bis(4-hydroxyphenyl)-2-proponol reductase (BHPR), EC 4.2.1.-
   1,2-Bis(4-hydroxyphenyl)-2-propanol <-> 4,4'-Dihydroxy-alpha-methylstilbene + H2O  (cytosol_0)
   Genes: CLO1313_RS15230_CDS_1 [CLO1313_RS15230] or CLO1313_RS01215_CDS_1 [CLO1313_RS01215] or CLO1313_RS14765_CDS_1 [CLO1313_RS14765]
2. 4-hydroxyphenyl-4-hydroxybenzoate hydrolase (HPHBHL), EC 3.1.1.-
   4hp4hob + H2O <-> 4 Hydroxybenzoate + H plus + Quinol  (cytosol_0)
   Genes: CLO1313_RS05460_CDS_1 [CLO1313_RS05460]

Caprolactam degradation
1. Adipate-CoA ligase (ADPCOAL), EC 6.2.1.-
   ATP + CoA + Adipate -> AMP + Adipyl-CoA + PPi  (cytosol_0)
   Genes: CLO1313_RS10635_CDS_1 [CLO1313_RS10635] or CLO1313_RS10090_CDS_1 [CLO1313_RS10090] or CLO1313_RS03505_CDS_1 [CLO1313_RS03505] or CLO1313_RS13085_CDS_1 [CLO1313_RS13085]

Cofactor biosynthesis: Thiamine (B1)
1. ThiS adenylyltransferase sulfur carrier protein (THISAT), EC 2.7.7.73
   cpd28253 + ATP -> cpd22312 + PPi  (cytosol_0)
   Genes: CLO1313_RS08215_CDS_1 [CLO1313_RS08215] or CLO1313_RS00645_CDS_1 [CLO1313_RS00645]
2. Cysteine desulfurase (CYSDES), EC 2.8.1.7
   -Cys- + L Cysteine -> L Alanine + 3-disulfanylalanine residue  (cytosol_0)
   Genes: CLO1313_RS07595_CDS_1 [CLO1313_RS07595] or CLO1313_RS05835_CDS_1 [CLO1313_RS05835]

Lipopolysaccharide Biosynthesis / Recycling
1. UDP-glucuronate C-4'' decarboxylase (UDPGDC), EC 1.1.1.305
   NAD + UDPglucuronate -> CO2 + NADH + UDP 4 keto pyranose  (cytosol_0)
   Genes: Unknown [U]
2. UDP-4''-ketopentose:UDP-4-amino-4-deoxy-L-arabinose aminotransferase (UDPKAAT), EC 2.6.1.87
   L Glutamate + UDP 4 keto pyranose -> 2 Oxoglutarate + uridine 5 diphospho  (cytosol_0)
   Genes: CLO1313_RS14710_CDS_1 [CLO1313_RS14710]

Fatty acid synthesis
1. very-long-chain 3-oxoacyl-CoA reductase (RE0581R), EC 1.1.1.330, 1.1.1.211, 1.1.1.-
   3 Oxostearoyl CoA + H plus + NADPH -> 3 Hydroxystearoyl CoA + NADP  (cytosol_0)
   Genes: CLO1313_RS06515_CDS_1 [CLO1313_RS06515] or CLO1313_RS11540_CDS_1 [CLO1313_RS11540]

Geraniol degradation
1. 3-hydroxy-5-methylhex-4-enoyl-CoA hydro-lyase (MHECOAHL), EC 4.2.1.17
   (2E)-5-Methylhexa-2,4-dienoyl-CoA + H2O <-> 3-Hydroxy-5-methylhex-4-enoyl-CoA  (cytosol_0)
   Genes: CLO1313_RS11745_CDS_1 [CLO1313_RS11745]

ribose phosphorylation
1. D-ribose pyranase (RPYS), EC 5.4.9.62
   Ribose <-> beta-D-Ribofuranose  (cytosol_0)
   Genes: CLO1313_RS09235_CDS_1 [CLO1313_RS09235]

Methanogenesis
1. methanol:coenzyme M methyltransferase (MCMMT), EC 2.1.1.90, 2.1.1.-
   CoM + Methanol <-> H2O + Methyl CoM  (cytosol_0)
   Genes: CLO1313_RS01895_CDS_1 [CLO1313_RS01895]
2. trimethylamine:coenzyme M methyltransferase (TMAMT), EC 2.1.1.-
   CoM + CH33N <-> CH32NH + Methyl CoM  (cytosol_0)
   Genes: CLO1313_RS01895_CDS_1 [CLO1313_RS01895] or CLO1313_RS01890_CDS_1 [CLO1313_RS01890] or CLO1313_RS01885_CDS_1 [CLO1313_RS01885]

Methane metabolism
1. 5,10-methylenetetrahydromethanopterin:glycine hydroxymethyltransferase (GLYHMT), EC 2.1.2.1
   H4MPT + L Serine <-> Glycine + H2O + 5 10 Methylenetetrahydromethanopterin  (cytosol_0)
   Genes: CLO1313_RS05865_CDS_1 [CLO1313_RS05865]

Hydrogen production
1. Bidirectional [NiFe] Hydrogenase (Fe-H2) (H2ASE_syn), EC 1.12.1.3
   H2 + NADP <-> H plus + NADPH  (cytosol_0)
   Genes: CLO1313_RS07925_CDS_1 [CLO1313_RS07925] and CLO1313_RS11095_CDS_1 [CLO1313_RS11095] and CLO1313_RS12830_CDS_1 [CLO1313_RS12830] and CLO1313_RS12830_CDS_1 [CLO1313_RS12830] and CLO1313_RS02840_CDS_1 [CLO1313_RS02840]

mixed acid fermentation
1. GTP dependent Phosphoglycerate kinase (PGK2), EC 2.7.2.10
   1 3 Bisphospho D glycerate + GDP -> 3 Phosphoglycerate + GTP  (cytosol_0)
   Genes: CLO1313_RS10610_CDS_1 [CLO1313_RS10610]

iron reduction and absorption
1. Fe2+:NAD+ oxidoreductase; (FE2OR), EC 1.16.1.7
   2 fe3 + NADH -> 2 Fe2 plus + H plus + NAD  (cytosol_0)
   Genes: Unknown [U]

Nucleotide sugar metabolism
1. ADP:D-ribose-5-phosphate adenylyltransferase (R5PAT), EC 2.7.7.35
   ADP + ribose 5 phosphate -> ADPribose + Phosphate  (cytosol_0)
   Genes: Unknown [U]

Aromatic Compounds Degradation, Phenylacetyl CoA Catabolom
1. Phenylpyruvate decarboxylase (PPYRDC), EC 4.1.1.43, 4.1.1.-
   H plus + Phenylpyruvate -> CO2 + alpha Tolualdehyde  (cytosol_0)
   Genes: Unknown [U]

Starch and sucrose metabolism
1. UDP-glucose + D-Glucose 6-phosphate => UDP + Trehalose 6-phosphate (UG6PGT), EC 2.4.1.15
   D glucose 6 phosphate + UDP glucose -> Trehalose 6 phosphate + UDP  (cytosol_0)
   Genes: Unknown [U]

Biosynthesis of unsaturated fatty acids
1. 3-oxoacyl-CoA synthase (18:0) (3OACOAS), EC 2.3.1.-, 2.3.1.199
   H plus + Malonyl CoA + Palmitoyl CoA -> 3 Oxostearoyl CoA + CO2 + CoA  (cytosol_0)
   Genes: Unknown [U]

Cell Wall/Membrane/Envelope Metabolism
1. DAG Kinase (DAGK), EC 2.7.1.107
   ATP + 1 2 Diacyl sn glycerol -> ADP + cpd11422  (cytosol_0)
   Genes: Unknown [U]

Teichoic acid biosynthesis
1. Glycerol-3-phosphate cytidylyltransferase (G3PCT), EC 2.7.7.39
   CTP + Glycerol 3 phosphate -> CDPglycerol + PPi  (cytosol_0)
   Genes: Unknown [U]

Biomass and maintenance functions
1. ATP maintenance requirement (ATPM), EC 3.6.1.15, 3.6.1.3, 3.6.1.5
   ATP + H2O -> ADP + H plus + Phosphate  (cytosol_0)
   Genes: Unknown [U]

(aminomethyl)phosphonate degradation
1. Inorganic diphosphatase (sodium translocating) (PPAna), EC 3.6.1.1
   H plus [cytosol_0] + Na plus [extracellular space] + 2 Phosphate [cytosol_0] -> H2O [cytosol_0] + Na plus [cytosol_0] + PPi [cytosol_0]
   Genes: CLO1313_RS04240_CDS_1 [CLO1313_RS04240]

sedoheptulose bisphosphate bypass
1. Phosphofructokinase (s7p) (PFK3_ppi)
   PPi + Sedoheptulose7 phosphate -> H plus + Phosphate + Sedoheptulose 1 7 bisphosphate  (cytosol_0)
   Genes: CLO1313_RS05090_CDS_1 [CLO1313_RS05090]

Transport of unknown mechanism
1. inorganic phosphate transporter (PIt)
   H plus [extracellular space] + Phosphate [extracellular space] -> H plus [cytosol_0] + Phosphate [cytosol_0]
   Genes: CLO1313_RS02825_CDS_1 [CLO1313_RS02825]